Microbial metabolism in diverse environments - Veillonella dispar
KEGG pathway vdn01120
Organism: Veillonella dispar (Prokaryotes > Bacteria > other Bacillota > Veillonella)
Genes are placed on KEGG's reference pathway by orthology. The organism may not use every step.
Class: Pathway map

## Pentose phosphate pathway, non-oxidative phase, fructose-6P => ribose-5P (module M00007, complete in this genome)
Step 1: D-Fructose 6-phosphate + D-Glyceraldehyde 3-phosphate <=> D-Erythrose 4-phosphate + D-Xylulose 5-phosphate (R01067, EC 2.2.1.1). Catalysed by transketolase: dxs_2 (NCTC11831_01145), tktA (NCTC11831_01146).
Step 2: D-Erythrose 4-phosphate + D-Fructose 6-phosphate <=> Sedoheptulose 7-phosphate + D-Glyceraldehyde 3-phosphate. Sedoheptulose 7-phosphate + D-Glyceraldehyde 3-phosphate <=> D-Erythrose 4-phosphate + D-Fructose 6-phosphate (R08575, EC 2.2.1.2). Catalysed by transaldolase: tal (NCTC11831_01425).
Step 3: Sedoheptulose 7-phosphate + D-Glyceraldehyde 3-phosphate <=> D-Ribose 5-phosphate + D-Xylulose 5-phosphate (R01641, EC 2.2.1.1). Catalysed by transketolase: dxs_2, tktA.
Step 4: D-Xylulose 5-phosphate <=> D-Ribulose 5-phosphate. D-Ribulose 5-phosphate <=> D-Xylulose 5-phosphate (R01529, EC 5.1.3.1). Catalysed by ribulose-phosphate 3-epimerase: rpe (NCTC11831_01090).
Step 5: D-Ribulose 5-phosphate <=> D-Ribose 5-phosphate. D-Ribose 5-phosphate <=> D-Ribulose 5-phosphate (R01056, EC 5.3.1.6). Catalysed by ribose 5-phosphate isomerase B: rpiB (NCTC11831_00799).

## Phosphate acetyltransferase-acetate kinase pathway, acetyl-CoA => acetate (module M00579, complete in this genome)
Step 1: Acetyl-CoA <=> Acetyl phosphate. Acetyl-CoA + Orthophosphate <=> CoA + Acetyl phosphate (R00230, EC 2.3.1.8). Catalysed by phosphate acetyltransferase: eutD (NCTC11831_01878).
Step 2: Acetyl phosphate <=> Acetate. ATP + Acetate <=> ADP + Acetyl phosphate (R00315, EC 2.7.2.1). Catalysed by acetate kinase: ackA (NCTC11831_00645).

## Reductive pentose phosphate cycle (Calvin cycle) (module M00165, partly present)
Step 1: CO2 + D-Ribulose 1,5-bisphosphate <=> 3-Phospho-D-glycerate. Reaction R00024. No gene is listed for this step.
Step 2: 3-Phospho-D-glycerate <=> 3-Phospho-D-glyceroyl phosphate. ATP + 3-Phospho-D-glycerate <=> ADP + 3-Phospho-D-glyceroyl phosphate (R01512, EC 2.7.2.3). Catalysed by phosphoglycerate kinase: pgk (NCTC11831_00804).
Step 3: 3-Phospho-D-glyceroyl phosphate <=> D-Glyceraldehyde 3-phosphate. D-Glyceraldehyde 3-phosphate + Orthophosphate + NAD+ <=> 3-Phospho-D-glyceroyl phosphate + NADH + H+ (R01061, EC 1.2.1.12). Catalysed by glyceraldehyde 3-phosphate dehydrogenase (phosphorylating): gap (NCTC11831_00803).
Step 4: D-Glyceraldehyde 3-phosphate <=> Glycerone phosphate (R01015, EC 5.3.1.1). Catalysed by triosephosphate isomerase (TIM): tpiA (NCTC11831_00805).
Step 5: D-Glyceraldehyde 3-phosphate + Glycerone phosphate <=> D-Fructose 1,6-bisphosphate. D-Fructose 1,6-bisphosphate <=> Glycerone phosphate + D-Glyceraldehyde 3-phosphate (R01068, EC 4.1.2.13). Catalysed by fructose-bisphosphate aldolase, class II: fba (NCTC11831_00742).
Step 6: D-Fructose 1,6-bisphosphate <=> D-Fructose 6-phosphate. D-Fructose 1,6-bisphosphate + H2O <=> D-Fructose 6-phosphate + Orthophosphate (R00762, EC 3.1.3.11). Catalysed by fructose-1,6-bisphosphatase II: glpX (NCTC11831_01424).
Step 7: D-Fructose 6-phosphate + D-Glyceraldehyde 3-phosphate <=> D-Erythrose 4-phosphate + D-Xylulose 5-phosphate. Reaction R01067 (dxs_2, tktA), as in step 1 of module M00007.
Step 8: D-Erythrose 4-phosphate + Glycerone phosphate <=> Sedoheptulose 1,7-bisphosphate. Sedoheptulose 1,7-bisphosphate <=> Glycerone phosphate + D-Erythrose 4-phosphate (R01829, EC 4.1.2.13). Catalysed by fructose-bisphosphate aldolase, class II: fba.
Step 9: From the product of step 7: D-Erythrose 4-phosphate + D-Fructose 6-phosphate <=> Sedoheptulose 7-phosphate + D-Glyceraldehyde 3-phosphate. Reaction R08575 (tal), as in step 2 of module M00007.
Step 10: From the product of step 8: Sedoheptulose 1,7-bisphosphate <=> Sedoheptulose 7-phosphate. Reaction R01845. No gene is listed for this step.
Step 11: Sedoheptulose 7-phosphate + D-Glyceraldehyde 3-phosphate <=> D-Ribose 5-phosphate + D-Xylulose 5-phosphate. Reaction R01641 (dxs_2, tktA), as in step 3 of module M00007.
Step 12: D-Ribose 5-phosphate <=> D-Ribulose 5-phosphate. Reaction R01056 (rpiB), as in step 5 of module M00007.
Step 13: From the product of step 11: D-Xylulose 5-phosphate <=> D-Ribulose 5-phosphate. Reaction R01529 (rpe), as in step 4 of module M00007.
Step 14: D-Ribulose 5-phosphate <=> D-Ribulose 1,5-bisphosphate. Reaction R01523. No gene is listed for this step.

## Pentose phosphate pathway (Pentose phosphate cycle) (module M00004, partly present)
Step 1: beta-D-Glucose 6-phosphate <=> D-Glucono-1,5-lactone 6-phosphate. Reaction R02736 or R10907. No gene is listed for this step.
Step 2: D-Glucono-1,5-lactone 6-phosphate <=> 6-Phospho-D-gluconate. D-Glucono-1,5-lactone 6-phosphate + H2O <=> 6-Phospho-D-gluconate (R02035, EC 3.1.1.31). Catalysed by 6-phosphogluconolactonase: pgl (NCTC11831_01554).
Step 3: 6-Phospho-D-gluconate <=> D-Ribulose 5-phosphate. Reaction R01528 or R10221. No gene is listed for this step.
Step 4: D-Ribulose 5-phosphate <=> D-Xylulose 5-phosphate. Reaction R01529 (rpe), as in step 4 of module M00007.
Step 5: From the product of step 3: D-Ribulose 5-phosphate <=> D-Ribose 5-phosphate. Reaction R01056 (rpiB), as in step 5 of module M00007.
Step 6: D-Ribose 5-phosphate + D-Xylulose 5-phosphate <=> Sedoheptulose 7-phosphate + D-Glyceraldehyde 3-phosphate. Reaction R01641 (dxs_2, tktA), as in step 3 of module M00007.
Step 7: Sedoheptulose 7-phosphate + D-Glyceraldehyde 3-phosphate <=> D-Erythrose 4-phosphate + D-Fructose 6-phosphate. Reaction R08575 (tal), as in step 2 of module M00007.
Step 8: D-Erythrose 4-phosphate + D-Xylulose 5-phosphate <=> D-Fructose 6-phosphate + D-Glyceraldehyde 3-phosphate. Reaction R01067 (dxs_2, tktA), as in step 1 of module M00007.
Step 9: D-Fructose 6-phosphate <=> alpha-D-Glucose 6-phosphate. alpha-D-Glucose 6-phosphate <=> D-Fructose 6-phosphate (R13199, EC 5.3.1.9). Catalysed by glucose-6-phosphate isomerase: pgi (NCTC11831_01280).
Step 10: alpha-D-Glucose 6-phosphate <=> beta-D-Glucose 6-phosphate (R02739, EC 5.3.1.9). Catalysed by glucose-6-phosphate isomerase: pgi.

## Reductive acetyl-CoA pathway (Wood-Ljungdahl pathway) (module M00377, partly present)
Step 1: CO2 <=> CO. CO + H2O + 2 Oxidized ferredoxin <=> CO2 + 2 Reduced ferredoxin + 2 H+ (R07157, EC 1.2.7.4). Catalysed by anaerobic carbon-monoxide dehydrogenase catalytic subunit: cooS1 (NCTC11831_00196).
Step 2: From the substrate of step 1: CO2 <=> Formate. Reaction R00134 or R12754. No gene is listed for this step.
Step 3: Formate + Tetrahydrofolate <=> 10-Formyltetrahydrofolate. Tetrahydrofolate + Formate + ATP <=> ADP + Orthophosphate + 10-Formyltetrahydrofolate (R00943, EC 6.3.4.3). Catalysed by formate--tetrahydrofolate ligase: fhs (NCTC11831_00534).
Step 4: 10-Formyltetrahydrofolate <=> 5,10-Methenyltetrahydrofolate. 5,10-Methenyltetrahydrofolate + H2O <=> 10-Formyltetrahydrofolate + H+ (R01655, EC 3.5.4.9). Catalysed by methylenetetrahydrofolate dehydrogenase (NADP+) / methenyltetrahydrofolate cyclohydrolase: folD (NCTC11831_01643).
Step 5: 5,10-Methenyltetrahydrofolate <=> 5,10-Methylenetetrahydrofolate. 5,10-Methylenetetrahydrofolate + NADP+ <=> 5,10-Methenyltetrahydrofolate + NADPH (R01220, EC 1.5.1.5). Catalysed by methylenetetrahydrofolate dehydrogenase (NADP+) / methenyltetrahydrofolate cyclohydrolase: folD.
Step 6: 5,10-Methylenetetrahydrofolate <=> 5-Methyltetrahydrofolate. 5-Methyltetrahydrofolate + NAD+ <=> 5,10-Methylenetetrahydrofolate + NADH + H+ (R07168, EC 1.5.1.54). Catalysed by methylenetetrahydrofolate reductase (NADH): metF (NCTC11831_02010).
Step 7: CO + 5-Methyltetrahydrofolate <=> Tetrahydrofolate + Acetyl-CoA. Reaction R02289 then R08433 or R10243. No gene is listed for this step.

## Dissimilatory nitrate reduction, nitrate => ammonia (module M00530, partly present)
Step 1: Nitrate <=> Nitrite. Nitrite + Acceptor + H2O <=> Nitrate + Reduced acceptor (R00798, EC 1.7.99.-). Catalysed by nitrate reductase / nitrite oxidoreductase, alpha subunit: narG (NCTC11831_00209); nitrate reductase / nitrite oxidoreductase, beta subunit: narY (NCTC11831_00210); nitrate reductase gamma subunit: narX_2 (NCTC11831_00212). Alternatively: Nitrate + Hydroquinone <=> Nitrite + Quinone + H2O (R09497, EC 1.7.5.1). Catalysed by nitrate reductase / nitrite oxidoreductase, alpha subunit: narG; nitrate reductase / nitrite oxidoreductase, beta subunit: narY; nitrate reductase gamma subunit: narX_2.
Step 2: Nitrite <=> Ammonia. Reaction R00787 or R05712. No gene is listed for this step.

## Further reactions
- (S)-Methylmalonyl-CoA <=> (R)-Methylmalonyl-CoA. (R)-Methylmalonyl-CoA <=> (S)-Methylmalonyl-CoA (R02765, EC 5.1.99.1). Catalysed by methylmalonyl-CoA/ethylmalonyl-CoA epimerase: NCTC11831_00630.
- (R)-Methylmalonyl-CoA <=> Succinyl-CoA (R00833, EC 5.4.99.2). Catalysed by methylmalonyl-CoA mutase: mutB_2 (NCTC11831_01924), scpA_3 (NCTC11831_01925); methylmalonyl-CoA mutase, N-terminal domain: mutB_1 (NCTC11831_00627); methylmalonyl-CoA mutase, C-terminal domain: scpA_1 (NCTC11831_00628).
- Succinate <=> Fumarate. Quinone + Succinate <=> Hydroquinone + Fumarate (R02164, EC 1.3.5.1). Catalysed by succinate dehydrogenase iron-sulfur subunit: frdB (NCTC11831_01868); succinate dehydrogenase cytochrome b subunit: NCTC11831_01867.
- Fumarate <=> (S)-Malate. (S)-Malate <=> Fumarate + H2O (R01082, EC 4.2.1.2). Catalysed by fumarate hydratase subunit alpha: ttdA_2 (NCTC11831_01653); fumarate hydratase subunit beta: fumB (NCTC11831_01652); fumarate hydratase, class II: fumC (NCTC11831_01824).
- Acetoacetyl-CoA <=> Acetyl-CoA. 2 Acetyl-CoA <=> CoA + Acetoacetyl-CoA (R00238, EC 2.3.1.9). Catalysed by acetyl-CoA C-acetyltransferase: paaJ (NCTC11831_01287).
- 2-Hydroxymuconate <=> gamma-Oxalocrotonate (R03966, EC 5.3.2.6). Catalysed by 4-oxalocrotonate tautomerase: dmpI (NCTC11831_00840).
- 2-Hydroxy-5-methyl-cis,cis-muconate <=> 2-Oxo-5-methyl-cis-muconate (R05389, EC 5.3.2.6). Catalysed by 4-oxalocrotonate tautomerase: dmpI.
- Acetyl-CoA <=> Pyruvate. 2 Reduced ferredoxin + Acetyl-CoA + CO2 + 2 H+ <=> 2 Oxidized ferredoxin + Pyruvate + CoA (R01196, EC 1.2.7.1, 1.2.7.11). Catalysed by 2-oxoglutarate/2-oxoacid ferredoxin oxidoreductase subunit alpha: porA_2 (NCTC11831_01579); 2-oxoglutarate/2-oxoacid ferredoxin oxidoreductase subunit beta: porB (NCTC11831_01578); pyruvate-ferredoxin/flavodoxin oxidoreductase: porA_1 (NCTC11831_01501).
- Acetyl-CoA <=> Pyruvate. Pyruvate + CoA + Oxidized flavodoxin <=> Acetyl-CoA + CO2 + Reduced flavodoxin (R10866, EC 1.2.8.1). Catalysed by pyruvate-ferredoxin/flavodoxin oxidoreductase: porA_1.
- Pyruvate <=> Phosphoenolpyruvate. ATP + Pyruvate + H2O <=> AMP + Phosphoenolpyruvate + Orthophosphate (R00199, EC 2.7.9.2). Catalysed by pyruvate, water dikinase: ppsA (NCTC11831_00834).
- Pyruvate <=> Oxaloacetate. ATP + Pyruvate + HCO3- <=> ADP + Orthophosphate + Oxaloacetate (R00344, EC 6.4.1.1). Catalysed by pyruvate carboxylase: cfiB (NCTC11831_01196).
- Succinyl-CoA <=> 2-Oxoglutarate. 2 Reduced ferredoxin + Succinyl-CoA + CO2 + 2 H+ <=> 2 Oxidized ferredoxin + 2-Oxoglutarate + CoA (R01197, EC 1.2.7.11, 1.2.7.3). Catalysed by 2-oxoglutarate/2-oxoacid ferredoxin oxidoreductase subunit alpha: porA_2; 2-oxoglutarate/2-oxoacid ferredoxin oxidoreductase subunit beta: porB.
- (2S)-Ethylmalonyl-CoA <=> (2R)-Ethylmalonyl-CoA (R09979, EC 5.1.99.1). Catalysed by methylmalonyl-CoA/ethylmalonyl-CoA epimerase: NCTC11831_00630.
- 2-Oxoglutarate <=> L-Glutamate. L-Glutamate + NADP+ + H2O <=> 2-Oxoglutarate + Ammonia + NADPH + H+ (R00248, EC 1.4.1.13, 1.4.1.3). Catalysed by glutamate dehydrogenase (NAD(P)+): rocG (NCTC11831_01677); glutamate synthase (NADPH) large chain: gltB (NCTC11831_01804); glutamate synthase (NADPH) small chain: gltD (NCTC11831_01882).
- Glycine <=> L-Serine. 5,10-Methylenetetrahydrofolate + Glycine + H2O <=> Tetrahydrofolate + L-Serine (R00945, EC 2.1.2.1). Catalysed by glycine hydroxymethyltransferase: glyA (NCTC11831_00800).
- Hydroxypyruvate <=> D-Glycerate. D-Glycerate + NAD+ <=> Hydroxypyruvate + NADH + H+ (R01388, EC 1.1.1.26). Catalysed by glyoxylate reductase: ghrB (NCTC11831_00597).
- 2-Phospho-D-glycerate <=> Phosphoenolpyruvate. 2-Phospho-D-glycerate <=> Phosphoenolpyruvate + H2O (R00658, EC 4.2.1.11). Catalysed by enolase 1/2/3: eno (NCTC11831_00807).
- L-Aspartate <=> 4-Phospho-L-aspartate. ATP + L-Aspartate <=> ADP + 4-Phospho-L-aspartate (R00480, EC 2.7.2.4). Catalysed by aspartate kinase: lysC (NCTC11831_00765).
- 4-Phospho-L-aspartate <=> L-Aspartate 4-semialdehyde. L-Aspartate 4-semialdehyde + Orthophosphate + NADP+ <=> 4-Phospho-L-aspartate + NADPH + H+ (R02291, EC 1.2.1.11). Catalysed by aspartate-semialdehyde dehydrogenase: asd (NCTC11831_01016).
- Ascorbate <=> L-Ascorbate 6-phosphate. Protein N(pi)-phospho-L-histidine + Ascorbate <=> Protein histidine + L-Ascorbate 6-phosphate (R07671, EC 2.7.1.194). Catalysed by ascorbate PTS system EIIA or EIIAB component: ulaC (NCTC11831_00476); ascorbate PTS system EIIB component: ulaB (NCTC11831_00477); ascorbate PTS system EIIC component: ulaA (NCTC11831_00478).
- D-Fructose 6-phosphate <=> D-Fructose 1,6-bisphosphate. ATP + D-Fructose 6-phosphate <=> ADP + D-Fructose 1,6-bisphosphate (R00756, EC 2.7.1.11). Catalysed by 6-phosphofructokinase 1: pfkA (NCTC11831_00821).
- Oxaloacetate <=> Phosphoenolpyruvate. ATP + Oxaloacetate <=> ADP + Phosphoenolpyruvate + CO2 (R00341, EC 4.1.1.49). Catalysed by phosphoenolpyruvate carboxykinase (ATP): NCTC11831_00194.
- Sulfite <=> Hydrogen sulfide. Hydrogen sulfide + 6 Oxidized ferredoxin + 3 H2O <=> Sulfite + 6 Reduced ferredoxin + 6 H+ (R00859, EC 1.8.7.1). Catalysed by sulfite reductase (ferredoxin): sir_1 (NCTC11831_01815).
- Nitric oxide <=> Nitrous oxide. 2 Nitric oxide + 2 Ferrocytochrome c + 2 H+ <=> Nitrous oxide + 2 Ferricytochrome c + H2O (R00294, EC 1.7.2.5). Catalysed by nitric oxide reductase subunit B: norB (NCTC11831_01630).
- Acetaldehyde <=> Acetate. Acetaldehyde + NAD+ + H2O <=> Acetate + NADH + H+ (R00710, EC 1.2.1.3). Catalysed by aldehyde dehydrogenase (NAD+): aldA (NCTC11831_01493).
- Ethylene glycol <=> Glycolaldehyde. Ethylene glycol + NAD+ <=> Glycolaldehyde + NADH + H+ (R01781, EC 1.1.1.77). Catalysed by lactaldehyde reductase: fucO (NCTC11831_01936).
- Glycolate <=> Glyoxylate. Glycolate + NAD+ <=> Glyoxylate + NADH + H+ (R00717, EC 1.1.1.26). Catalysed by glyoxylate reductase: ghrB.
- Succinate <=> Succinyl-CoA. Succinyl-CoA + Acetate <=> Acetyl-CoA + Succinate (R10343, EC 2.8.3.18). Catalysed by succinyl-CoA:acetate CoA-transferase: scpC (NCTC11831_00626).
- Pyruvate <=> Phosphoenolpyruvate. ATP + Pyruvate <=> ADP + Phosphoenolpyruvate (R00200, EC 2.7.1.40). Catalysed by pyruvate kinase: pyk (NCTC11831_01515).
- Pyruvate <=> Acetyl-CoA. Acetyl-CoA + Formate <=> CoA + Pyruvate (R00212, EC 2.3.1.54). Catalysed by formate C-acetyltransferase: pflB_2 (NCTC11831_00242).
- L-Glutamate <=> L-Glutamine. 2 L-Glutamate + NADP+ <=> L-Glutamine + 2-Oxoglutarate + NADPH + H+ (R00114, EC 1.4.1.13). Catalysed by glutamate synthase (NADPH) large chain: gltB; glutamate synthase (NADPH) small chain: gltD.
- L-Glutamate <=> 2-Oxoglutarate. L-Glutamate + NAD+ + H2O <=> 2-Oxoglutarate + Ammonia + NADH + H+ (R00243, EC 1.4.1.3). Catalysed by glutamate dehydrogenase (NAD(P)+): rocG.
- L-Glutamate <=> L-Glutamyl-tRNA(Glu). tRNA(Glu) + L-Glutamate + ATP <=> L-Glutamyl-tRNA(Glu) + Diphosphate + AMP (R05578, EC 6.1.1.17). Catalysed by glutamyl-tRNA synthetase: gltX_1 (NCTC11831_00769).
- L-Glutamyl-tRNA(Glu) <=> (S)-4-Amino-5-oxopentanoate. L-Glutamyl-tRNA(Glu) + NADPH + H+ <=> (S)-4-Amino-5-oxopentanoate + tRNA(Glu) + NADP+ (R04109, EC 1.2.1.70). Catalysed by glutamyl-tRNA reductase: hemA (NCTC11831_01532).
- (S)-4-Amino-5-oxopentanoate <=> 5-Aminolevulinate. 5-Aminolevulinate <=> (S)-4-Amino-5-oxopentanoate (R02272, EC 5.4.3.8). Catalysed by glutamate-1-semialdehyde 2,1-aminomutase: hemL2 (NCTC11831_01528).
- 5-Aminolevulinate <=> Porphobilinogen. 2 5-Aminolevulinate <=> Porphobilinogen + 2 H2O (R00036, EC 4.2.1.24). Catalysed by porphobilinogen synthase: hemB (NCTC11831_01529).
- Porphobilinogen <=> Hydroxymethylbilane. 4 Porphobilinogen + H2O <=> Hydroxymethylbilane + 4 Ammonia (R00084, EC 2.5.1.61). Catalysed by hydroxymethylbilane synthase: hemC (NCTC11831_01531).
- Hydroxymethylbilane <=> Uroporphyrinogen III. Hydroxymethylbilane <=> Uroporphyrinogen III + H2O (R03165, EC 4.2.1.75). Catalysed by uroporphyrinogen III methyltransferase / synthase: cysG_1 (NCTC11831_01530).
- Uroporphyrinogen III <=> Precorrin 2. 2 S-Adenosyl-L-methionine + Uroporphyrinogen III <=> 2 S-Adenosyl-L-homocysteine + Precorrin 2 (R03194, EC 2.1.1.107). Catalysed by uroporphyrinogen III methyltransferase / synthase: cysG_1.
- D-Ribose 5-phosphate <=> 5-Phospho-alpha-D-ribose 1-diphosphate. ATP + D-Ribose 5-phosphate <=> AMP + 5-Phospho-alpha-D-ribose 1-diphosphate (R01049, EC 2.7.6.1). Catalysed by ribose-phosphate pyrophosphokinase: prs (NCTC11831_01330).
- Glutaconyl-1-CoA <=> Crotonoyl-CoA. Glutaconyl-1-CoA <=> Crotonoyl-CoA + CO2 (R03028, EC 1.3.8.6, 7.2.4.5). Catalysed by carboxybiotin decarboxylase: gcdB (NCTC11831_00635); glutaconyl-CoA/methylmalonyl-CoA decarboxylase subunit gamma: gcdC (NCTC11831_00634); glutaconyl-CoA/methylmalonyl-CoA decarboxylase subunit delta: NCTC11831_00632.
- D-Lysine <=> 6-Amino-2-oxohexanoate. D-Lysine + 2-Oxo acid <=> 6-Amino-2-oxohexanoate + D-Amino acid (R02851, EC 2.6.1.21). Catalysed by D-alanine transaminase: dat (NCTC11831_00408).
- L-Serine <=> O-Acetyl-L-serine. L-Serine + Acetyl-CoA <=> O-Acetyl-L-serine + CoA (R00586, EC 2.3.1.30). Catalysed by serine O-acetyltransferase: cysE (NCTC11831_00138).
- Hydrogen sulfide + O-Acetyl-L-serine <=> Acetate + L-Cysteine. O-Acetyl-L-serine + Hydrogen sulfide <=> L-Cysteine + Acetate (R00897, EC 2.5.1.47). Catalysed by cysteine synthase: cysK_1 (NCTC11831_00137), cysK_2 (NCTC11831_01718).
- L-Serine <=> 5,10-Methylenetetrahydromethanopterin. L-Serine + 5,6,7,8-Tetrahydromethanopterin <=> 5,10-Methylenetetrahydromethanopterin + Glycine + H2O (R09099, EC 2.1.2.1). Catalysed by glycine hydroxymethyltransferase: glyA.
- 2-Phospho-D-glycerate <=> 3-Phospho-D-glycerate (R01518, EC 5.4.2.12). Catalysed by 2,3-bisphosphoglycerate-independent phosphoglycerate mutase: gpmI (NCTC11831_00806).
- alpha-D-Glucose 6-phosphate <=> beta-D-Fructose 6-phosphate (R02740, EC 5.3.1.9). Catalysed by glucose-6-phosphate isomerase: pgi.
- L-Aspartate 4-semialdehyde <=> (2S,4S)-4-Hydroxy-2,3,4,5-tetrahydrodipicolinate. L-Aspartate 4-semialdehyde + Pyruvate <=> (2S,4S)-4-Hydroxy-2,3,4,5-tetrahydrodipicolinate + H2O (R10147, EC 4.3.3.7). Catalysed by 4-hydroxy-tetrahydrodipicolinate synthase: dapA (NCTC11831_01015).
- Ammonia <=> L-Glutamine. ATP + L-Glutamate + Ammonia <=> ADP + Orthophosphate + L-Glutamine (R00253, EC 6.3.1.2). Catalysed by glutamine synthetase: glnA (NCTC11831_01056).
- 3'-Phosphoadenylyl sulfate <=> Adenylyl sulfate. 3'-Phosphoadenylyl sulfate + H2O <=> Adenylyl sulfate + Orthophosphate (R00508, EC 3.1.3.7). Catalysed by bifunctional oligoribonuclease and PAP phosphatase NrnA: nrnA_1 (NCTC11831_01163).
- O-Succinyl-L-homoserine + Hydrogen sulfide <=> L-Homocysteine + Succinate (R01288, EC 2.5.1.48). Catalysed by cystathionine gamma-synthase: metB (NCTC11831_00252).
- Thiosulfate <=> Sulfite. Thiosulfate + Cyanide ion <=> Sulfite + Thiocyanate (R01931, EC 2.8.1.1). Catalysed by thiosulfate/3-mercaptopyruvate sulfurtransferase: sseA (NCTC11831_01682).
- Carbamoyl phosphate <=> Ammonia + CO2. ATP + Ammonia + HCO3- <=> ADP + Carbamoyl phosphate + H2O (R00150, EC 2.7.2.2). Catalysed by carbamate kinase: arcC1 (NCTC11831_00606).
- D-Glucose 1-phosphate <=> UDP-glucose. UTP + D-Glucose 1-phosphate <=> Diphosphate + UDP-glucose (R00289, EC 2.7.7.9). Catalysed by UTP--glucose-1-phosphate uridylyltransferase: gtaB (NCTC11831_01290).
- UDP-glucose <=> UDP-glucuronate. UDP-glucose + H2O + 2 NAD+ <=> UDP-glucuronate + 2 NADH + 2 H+ (R00286, EC 1.1.1.22). Catalysed by UDPglucose 6-dehydrogenase: ugd (NCTC11831_01254).
- O-Phospho-L-serine <=> L-Serine. O-Phospho-L-serine + H2O <=> L-Serine + Orthophosphate (R00582, EC 3.1.3.3). Catalysed by phosphoserine phosphatase: cobC (NCTC11831_01035).
- D-Fructose 1-phosphate <=> Glycerone phosphate. D-Fructose 1-phosphate <=> Glycerone phosphate + D-Glyceraldehyde (R02568, EC 4.1.2.13). Catalysed by fructose-bisphosphate aldolase, class II: fba.
- D-Glucose 1-phosphate <=> alpha-D-Glucose 6-phosphate (R00959, EC 5.4.2.2). Catalysed by phosphoglucomutase: pgm (NCTC11831_01672).
- L-Homoserine <=> O-Phospho-L-homoserine. ATP + L-Homoserine <=> ADP + O-Phospho-L-homoserine (R01771, EC 2.7.1.39). Catalysed by homoserine kinase: thrB (NCTC11831_01046).
- O-Phospho-L-homoserine <=> L-Threonine. O-Phospho-L-homoserine + H2O <=> L-Threonine + Orthophosphate (R01466, EC 4.2.3.1). Catalysed by threonine synthase: thrC (NCTC11831_00594).
- L-Homoserine <=> L-Aspartate 4-semialdehyde. L-Homoserine + NAD+ <=> L-Aspartate 4-semialdehyde + NADH + H+ (R01773, EC 1.1.1.3). Catalysed by homoserine dehydrogenase: hom (NCTC11831_01047).
- L-Homoserine <=> L-Aspartate 4-semialdehyde. L-Homoserine + NADP+ <=> L-Aspartate 4-semialdehyde + NADPH + H+ (R01775, EC 1.1.1.3). Catalysed by homoserine dehydrogenase: hom.
- L-Homoserine <=> O-Succinyl-L-homoserine. Succinyl-CoA + L-Homoserine <=> CoA + O-Succinyl-L-homoserine (R01777, EC 2.3.1.46). Catalysed by homoserine O-succinyltransferase/O-acetyltransferase: metA (NCTC11831_00254).
- (S)-Lactate <=> Pyruvate. (S)-Lactate + NAD+ <=> Pyruvate + NADH + H+ (R00703, EC 1.1.1.27). Catalysed by L-lactate dehydrogenase: ldhB (NCTC11831_01442).
- LL-2,6-Diaminoheptanedioate <=> meso-2,6-Diaminoheptanedioate (R02735, EC 5.1.1.7). Catalysed by diaminopimelate epimerase: dapF (NCTC11831_01711).
- meso-2,6-Diaminoheptanedioate <=> L-Lysine. meso-2,6-Diaminoheptanedioate <=> L-Lysine + CO2 (R00451, EC 4.1.1.20). Catalysed by diaminopimelate decarboxylase: lysA (NCTC11831_00864).
- D-Fructose <=> D-Fructose 1-phosphate. Protein N(pi)-phospho-L-histidine + D-Fructose <=> Protein histidine + D-Fructose 1-phosphate (R03232, EC 2.7.1.202). Catalysed by fructose PTS system EIIBC or EIIC component: fruA (NCTC11831_01714).
- 2-Carboxy-2,5-dihydro-5-oxofuran-2-acetate <=> 2-Oxo-2,3-dihydrofuran-5-acetate. 2-Carboxy-2,5-dihydro-5-oxofuran-2-acetate <=> 2-Oxo-2,3-dihydrofuran-5-acetate + CO2 (R03470, EC 4.1.1.44). Catalysed by 4-carboxymuconolactone decarboxylase: NCTC11831_01940.
- D-Allose 6-phosphate <=> D-Allulose 6-phosphate (R09030, EC 5.3.1.6). Catalysed by ribose 5-phosphate isomerase B: rpiB.
- 2,3,4,5-Tetrahydrodipicolinate <=> (2S,4S)-4-Hydroxy-2,3,4,5-tetrahydrodipicolinate. 2,3,4,5-Tetrahydrodipicolinate + NAD+ + H2O <=> (2S,4S)-4-Hydroxy-2,3,4,5-tetrahydrodipicolinate + NADH + H+ (R04198, EC 1.17.1.8). Catalysed by 4-hydroxy-tetrahydrodipicolinate reductase: dapB (NCTC11831_01017).
- 2,3,4,5-Tetrahydrodipicolinate <=> (2S,4S)-4-Hydroxy-2,3,4,5-tetrahydrodipicolinate. 2,3,4,5-Tetrahydrodipicolinate + NADP+ + H2O <=> (2S,4S)-4-Hydroxy-2,3,4,5-tetrahydrodipicolinate + NADPH + H+ (R04199, EC 1.17.1.8). Catalysed by 4-hydroxy-tetrahydrodipicolinate reductase: dapB.
- N-Succinyl-LL-2,6-diaminoheptanedioate <=> N-Succinyl-2-L-amino-6-oxoheptanedioate. N-Succinyl-LL-2,6-diaminoheptanedioate + 2-Oxoglutarate <=> N-Succinyl-2-L-amino-6-oxoheptanedioate + L-Glutamate (R04475, EC 2.6.1.17). Catalysed by acetylornithine/N-succinyldiaminopimelate aminotransferase: argD (NCTC11831_00517).
- Chloroacetaldehyde <=> Chloroacetic acid. Chloroacetaldehyde + NAD+ + H2O <=> Chloroacetic acid + NADH + H+ (R05286, EC 1.2.1.3). Catalysed by aldehyde dehydrogenase (NAD+): aldA.
- trans-3-Chloroallyl aldehyde <=> trans-3-Chloroacrylic acid. trans-3-Chloroallyl aldehyde + H2O <=> trans-3-Chloroacrylic acid + 2 H+ (R05237, EC 1.2.1.3). Catalysed by aldehyde dehydrogenase (NAD+): aldA.
- cis-3-Chloroallyl aldehyde <=> cis-3-Chloroacrylic acid. cis-3-Chloroallyl aldehyde + H2O <=> cis-3-Chloroacrylic acid + 2 H+ (R05238, EC 1.2.1.3). Catalysed by aldehyde dehydrogenase (NAD+): aldA.
- 2,4-Diamino-6-nitrotoluene <=> 2,4-Diamino-6-hydroxylaminotoluene (R08034, EC 1.12.99.6, 1.2.7.4). Catalysed by anaerobic carbon-monoxide dehydrogenase catalytic subunit: cooS1; hydrogenase large subunit: hoxG (NCTC11831_00694); hydrogenase small subunit: hoxK (NCTC11831_00693).

## Modules complete in this genome
- Pentose phosphate pathway, non-oxidative phase, fructose-6P => ribose-5P (M00007)
- Phosphate acetyltransferase-acetate kinase pathway, acetyl-CoA => acetate (M00579)
